Glucosinolate biosynthesis in Desulfovibrio fairfieldensis
Subsystem of 44742.4 (emmamglass/ProbioticsAndWomensHealth), a genome-scale metabolic model of Desulfovibrio fairfieldensis. It holds 6 reactions and 1 gene.
The model file names no subsystems; reactions are grouped by the subsystem or pathway that their identifiers have in BiGG, VMH, KEGG or MetaCyc, so a group may be only a fragment of its pathway.
The model names genes by KEGG entries, such as dfi:AXF13_00450. These are probably homologs, not this organism's own genes.

reaction | equation | compartment | EC | gene rule | PMID
2-(2'-methylthio)ethylmalate hydroxymutase | 2-(2'-Methylthio)ethylmalate <-> 3-(2'-Methylthio)ethylmalate | cytosol | 5.4.4.- | dfi:AXF13_00450 | -
2-(3'-methylthio)heptylmalate hydroxymutase | 2-(7'-Methylthio)heptylmalate <-> 3-(7'-Methylthio)heptylmalate | cytosol | 5.4.4.- | dfi:AXF13_00450 | -
2-(3'-methylthio)butylmalate hydroxymutase | 2-(4'-Methylthio)butylmalate <-> 3-(4'-Methylthio)butylmalate | cytosol | 5.4.4.- | dfi:AXF13_00450 | -
2-(3'-methylthio)pentylmalate hydroxymutase | 2-(5'-Methylthio)pentylmalate <-> 3-(5'-Methylthio)pentylmalate | cytosol | 5.4.4.- | dfi:AXF13_00450 | -
2-(3'-methylthio)hexylmalate hydroxymutase | 2-(6'-Methylthio)hexylmalate <-> 3-(6'-Methylthio)hexylmalate | cytosol | 5.4.4.- | dfi:AXF13_00450 | -
2-(3'-methylthio)propylmalate hydroxymutase | 2-(3'-Methylthio)propylmalate <-> 3-(3'-Methylthio)propylmalate | cytosol | 5.4.4.- | dfi:AXF13_00450 | -